One subsystem of Streptococcus_danieliae_DSM22233.comb (thh32/MiMiC2), a genome-scale metabolic model of Streptococcus danieliae: 14 reactions and 7 genes.
The model file names no subsystems; reactions are grouped by the subsystem or pathway that their identifiers have in BiGG, VMH, KEGG or MetaCyc, so a group may be only a fragment of its pathway.

1. acetyl-CoA:phosphate acetyltransferase, EC 2.3.1.8
   Phosphate + Acetyl-CoA <-> CoA + Acetylphosphate  (cytosol)
   Genes: NODE_103_length_2115_cov_1.044161_1202_243
   KEGG R00230; MetaNetX MNXR103319

2. ATP:D-glucose 6-phosphotransferase, EC 2.7.1.1, 2.7.1.2
   ATP + D-Glucose -> H+ + ADP + D-glucose-6-phosphate  (cytosol)
   Genes: NODE_93_length_2207_cov_1.277465_1062_139
   KEGG R00299; MetaNetX MNXR100612

3. (S)-Lactate:NAD+ oxidoreductase, EC 1.1.1.27
   NAD + L-Lactate <-> Pyruvate + H+ + NADH  (cytosol)
   Genes: NODE_387_length_1158_cov_1.624422_3_923
   KEGG R00703; MetaNetX MNXR101040

4. ATP:D-fructose 6-phosphotransferase, EC 2.7.1.4
   ATP + D-Fructose -> H+ + ADP + D-fructose-6-phosphate  (cytosol)
   KEGG R00760; MetaNetX MNXR106668

5. D-Glyceraldehyde-3-phosphate:NAD+ oxidoreductase(phosphorylating), EC 1.2.1.12
   Phosphate + NAD + Glyceraldehyde3-phosphate <-> H+ + NADH + 1,3-Bisphospho-D-glycerate  (cytosol)
   Genes: NODE_264_length_1446_cov_1.514244_279_1280
   KEGG R01061; MetaNetX MNXR100040

6. 2,3-bisphospho-D-glycerate 2-phosphohydrolase, EC 5.4.2.11, 3.1.3.13
   H2O + DPG -> 2 H+ + Phosphate + 3-Phosphoglycerate  (cytosol)
   Genes: NODE_32_length_2938_cov_6.223698_2281_2934

7. 2-Phospho-D-glycerate 2,3-phosphomutase, EC 5.4.2.11, 3.1.3.13
   2-Phospho-D-glycerate <-> 3-Phosphoglycerate  (cytosol)
   Genes: NODE_32_length_2938_cov_6.223698_2281_2934
   KEGG R01518; MetaNetX MNXR102547

8. D-Ribulose-5-phosphate 3-epimerase, EC 5.1.3.1
   D-Ribulose5-phosphate <-> D-Xylulose5-phosphate  (cytosol)
   Genes: NODE_241_length_1509_cov_1.005587_1_633
   KEGG R01529; MetaNetX MNXR104083

9. ATP:beta-D-glucose 6-phosphotransferase, EC 2.7.1.1, 2.7.1.2
   ATP + beta-D-Glucose -> H+ + ADP + beta-D-Glucose 6-phosphate  (cytosol)
   Genes: NODE_93_length_2207_cov_1.277465_1062_139
   KEGG R01600; MetaNetX MNXR107081

10. 6-Phospho-D-glucono-1,5-lactone lactonohydrolase, EC 3.1.1.31
   H2O + 6-phospho-D-glucono-1-5-lactone -> H+ + 6-Phospho-D-gluconate  (cytosol)
   Genes: NODE_232_length_1546_cov_1.737917_1518_535
   KEGG R02035; MetaNetX MNXR102539

11. 3-Mercaptolactate:NAD+ oxidoreductase, EC 1.1.1.27
   NAD + 3-Mercaptolactate <-> H+ + NADH + Mercaptopyruvate  (cytosol)
   Genes: NODE_387_length_1158_cov_1.624422_3_923
   KEGG R03104; MetaNetX MNXR107949

12. ATP:D-fructose 6-phosphotransferase, EC 2.7.1.4
   ATP + D-Fructose -> H+ + ADP + 6-O-phosphonato-beta-D-fructofuranose  (cytosol)

13. ATP:alpha-D-glucose 6-phosphotransferase, EC 2.7.1.1, 2.7.1.2
   ATP + ALPHA-D-GLUCOSE -> H+ + ADP + 6-O-phosphonato-alpha-D-glucopyranose  (cytosol)
   Genes: NODE_93_length_2207_cov_1.277465_1062_139

14. ATP:D-fructose 6-phosphotransferase, EC 2.7.1.4
   ATP + FRUCTOSE -> H+ + ADP + 6-O-phosphonato-beta-D-fructofuranose  (cytosol)

Subsystem: heterolactic fermentation